Pinene, camphor and geraniol degradation - rtea
KEGG pathway rtea00907
Organism: rtea
Derived from the reference map by orthology, which does not show that the pathway is active here.
Class: Metabolism > Metabolism of terpenoids and polyketides

Reactions
* 3-Hydroxy-3-(4-methylpent-3-en-1-yl)glutaryl-CoA => 7-Methyl-3-oxo-6-octenoyl-CoA. 3-Hydroxy-3-(4-methylpent-3-en-1-yl)glutaryl-CoA <=> 7-Methyl-3-oxo-6-octenoyl-CoA + Acetate (R08090, EC 4.1.3.4). Catalysed by hydroxymethylglutaryl-CoA lyase: HK414_07740, HK414_21935, HK414_23595.
* (2E)-5-Methylhexa-2,4-dienoyl-CoA => 3-Hydroxy-5-methylhex-4-enoyl-CoA. (2E)-5-Methylhexa-2,4-dienoyl-CoA + H2O <=> 3-Hydroxy-5-methylhex-4-enoyl-CoA (R08093, EC 4.2.1.17). Catalysed by enoyl-CoA hydratase: HK414_03685; 3-hydroxyacyl-CoA dehydrogenase / enoyl-CoA hydratase / 3-hydroxybutyryl-CoA epimerase: HK414_22340.
* 3-Hydroxy-5-methylhex-4-enoyl-CoA => 5-Methyl-3-oxo-4-hexenoyl-CoA. 3-Hydroxy-5-methylhex-4-enoyl-CoA + NAD+ <=> 5-Methyl-3-oxo-4-hexenoyl-CoA + NADH + H+ (R08094, EC 1.1.1.35). Catalysed by 3-hydroxyacyl-CoA dehydrogenase / enoyl-CoA hydratase / 3-hydroxybutyryl-CoA epimerase: HK414_22340.
* cis-2-Methyl-5-isopropylhexa-2,5-dienoyl-CoA => 3-Hydroxy-2,6-dimethyl-5-methylene-heptanoyl-CoA. cis-2-Methyl-5-isopropylhexa-2,5-dienoyl-CoA + H2O <=> 3-Hydroxy-2,6-dimethyl-5-methylene-heptanoyl-CoA (R06411, EC 4.2.1.17). Catalysed by enoyl-CoA hydratase: HK414_03685; 3-hydroxyacyl-CoA dehydrogenase / enoyl-CoA hydratase / 3-hydroxybutyryl-CoA epimerase: HK414_22340.
* trans-2-Methyl-5-isopropylhexa-2,5-dienoyl-CoA => 3-Hydroxy-2,6-dimethyl-5-methylene-heptanoyl-CoA. trans-2-Methyl-5-isopropylhexa-2,5-dienoyl-CoA + H2O <=> 3-Hydroxy-2,6-dimethyl-5-methylene-heptanoyl-CoA (R06412, EC 4.2.1.17). Catalysed by enoyl-CoA hydratase: HK414_03685; 3-hydroxyacyl-CoA dehydrogenase / enoyl-CoA hydratase / 3-hydroxybutyryl-CoA epimerase: HK414_22340.
